A KEGG organism pathway
Organism: Methanosarcina mazei S-6 (Prokaryotes > Archaea > Methanobacteriota > Methanosarcina)
Projected from a reference pathway through KEGG orthologs, so not all of it need apply to this organism.

## Reaction sequence 1 (genes listed for only part of it)
1) Acetyl-CoA + Oxaloacetate <=> Citrate. Citrate + CoA <=> Acetyl-CoA + H2O + Oxaloacetate (R00351, EC 2.3.3.1). Catalysed by citrate synthase: MSMAS_3140.
2) Citrate <=> cis-Aconitate. Citrate <=> cis-Aconitate + H2O (R01325, EC 4.2.1.3). Catalysed by aconitate hydratase: MSMAS_3139.
3) cis-Aconitate <=> Isocitrate. Isocitrate <=> cis-Aconitate + H2O (R01900, EC 4.2.1.3). Catalysed by aconitate hydratase: MSMAS_3139.
4) Isocitrate => Glyoxylate. Reaction R00479. No gene is listed for this step.
5) Acetyl-CoA + Glyoxylate => (S)-Malate. Reaction R00472 or R00473 then R10612. No gene is listed for this step.
6) (S)-Malate <=> Oxaloacetate. (S)-Malate + NAD+ <=> Oxaloacetate + NADH + H+ (R00342, EC 1.1.1.37). Catalysed by malate dehydrogenase: MSMAS_2716.

## Further reactions
  Acetyl-CoA => Acetoacetyl-CoA. 2 Acetyl-CoA <=> CoA + Acetoacetyl-CoA (R00238, EC 2.3.1.9). Catalysed by acetyl-CoA C-acetyltransferase: MSMAS_0435.
  D-Ribulose 1,5-bisphosphate => 2-Phosphoglycolate + 3-Phospho-D-glycerate. D-Ribulose 1,5-bisphosphate + Oxygen <=> 3-Phospho-D-glycerate + 2-Phosphoglycolate (R03140, EC 4.1.1.39). Catalysed by ribulose-bisphosphate carboxylase large chain: MSMAS_0064.
  2-Phosphoglycolate => Glycolate. 2-Phosphoglycolate + H2O <=> Glycolate + Orthophosphate (R01334, EC 3.1.3.18). Catalysed by phosphoglycolate phosphatase: MSMAS_1353; phosphoglycolate phosphatase: MSMAS_0848.
  Glycolate + Oxygen <=> Glyoxylate + Hydrogen peroxide (R00475, EC 1.1.3.15). Catalysed by glycolate dehydrogenase FAD-linked subunit: MSMAS_0024.
  Hydrogen peroxide => Oxygen. 2 Hydrogen peroxide <=> Oxygen + 2 H2O (R00009, EC 1.11.1.6). Catalysed by catalase: MSMAS_1139, MSMAS_2147, MSMAS_2730.
  Glycine => L-Serine. 5,10-Methylenetetrahydrofolate + Glycine + H2O <=> Tetrahydrofolate + L-Serine (R00945, EC 2.1.2.1). Catalysed by glycine hydroxymethyltransferase: MSMAS_0861.
  Glycolate => Glyoxylate. Glycolate + Acceptor <=> Glyoxylate + Reduced acceptor (R00476, EC 1.1.99.14). Catalysed by glycolate dehydrogenase FAD-linked subunit: MSMAS_0024.
  L-Glutamate => L-Glutamine. ATP + L-Glutamate + Ammonia <=> ADP + Orthophosphate + L-Glutamine (R00253, EC 6.3.1.2). Catalysed by glutamine synthetase: MSMAS_0339, MSMAS_1502.
  Acetate => Acetyl-CoA. ATP + Acetate + CoA <=> AMP + Diphosphate + Acetyl-CoA (R00235, EC 6.2.1.1). Catalysed by acetyl-CoA synthetase: MSMAS_1509.
  N-Formylderivatives => Formate. L-Formylkynurenine + H2O <=> Formate + L-Kynurenine (R01959, EC 3.5.1.9). Catalysed by arylformamidase: MSMAS_1901.

Name of this pathway: Glyoxylate and dicarboxylate metabolism - Methanosarcina mazei S-6
KEGG pathway mmj00630
Class: Metabolism > Carbohydrate metabolism

## Modules complete in this genome
  Pentose bisphosphate pathway (nucleoside degradation), archaea, nucleoside/NMP => 3-PGA/glycerone phosphate (M00968)
